Peptidoglycan biosynthesis in Pseudoroseomonas cervicalis ATCC 49957
Subsystem of 525371.3 (emmamglass/ProbioticsAndWomensHealth), a genome-scale metabolic model of Pseudoroseomonas cervicalis ATCC 49957. It holds 8 reactions and 8 genes.
The model file names no subsystems; reactions are grouped by the subsystem or pathway that their identifiers have in BiGG, VMH, KEGG or MetaCyc, so a group may be only a fragment of its pathway.
Gene identifiers with a prefix, such as tmai:FVE67_06405, appear to be sequence matches in KEGG and can belong to other species.

reaction | equation | compartment | EC | gene rule | PMID
Undecaprenyl-diphosphate phosphohydrolase | Bactoprenyl diphosphate + H2O => Phosphate + 2 H+ + Undecaprenylphosphate | cytosol | 3.6.1.27 | tmai:FVE67_06405 or dvn:HQ394_13725 or ros:CTJ15_19640 | -
Udpmurac(Oyl-L-Ala-D-Gamma-Glu-L-Lys-D-Ala-D-Ala):Undecaprenyl-Phosphate Phospho-N-Acetylmuramoyl-Pentapeptide-Transferase | UDPMurAc(oyl-L-Ala-D-gamma-Glu-L-Lys-D-Ala-D-Ala) + Undecaprenylphosphate <=> MurAc(oyl-L-Ala-D-gamma-Glu-L-Lys-D-Ala-D-Ala)-diphospho- undecaprenol + UMP | cytosol | 2.7.8.13 | rgi:RGI145_13320 | -
Udp-N-Acetylmuramoyl-L-Alanyl-Gamma-D-Glutamyl-Meso-2,6-Diaminopimeloyl-D-Alanyl-D-Alanine:Undecaprenyl-Phosphate Phospho-N-Acetylmuramoyl-Pentapeptide-Transferase | Undecaprenylphosphate + UDP-N-acetylmuramoyl-L-alanyl-D-glutamyl-6-carboxy-L-lysyl-D-alanyl- D-alanine <=> Undecaprenyl-diphospho-N-acetylmuramoyl-L-alanyl-D-glutamyl-meso-2-6-diaminopimeloyl-D-alanyl-D-alanine + UMP | cytosol | 2.7.8.13 | rgi:RGI145_13320 | -
Udp-N-Acetyl-D-Glucosamine:Undecaprenyl-Diphospho-N-Acetylmuramoyl-L-Alanyl-Gamma-D-Glutamyl-Meso-2,6-Diaminopimeloyl-D-Alanyl-D-Alanine 4-Beta-N-Acetylglucosaminlytransferase | Undecaprenyl-diphospho-N-acetylmuramoyl-L-alanyl-D-glutamyl-meso-2-6-diaminopimeloyl-D-alanyl-D-alanine + UDP-N-acetylglucosamine <=> Undecaprenyl-diphospho-N-acetylmuramoyl--N-acetylglucosamine-L-ala-D-glu-meso-2-6-diaminopimeloyl-D-ala-D-ala + UDP | cytosol | 2.4.1.227 | - | -
Udp-N-Acetyl-D-Glucosamine:N-Acetyl-Alpha-D-Muramyl(Oyl-L-Ala-Gamma-D-Glu-L-Lys-D-Ala-D-Ala)-Diphosphoundecaprenol 4-Beta-N-Acetylglucosaminlytransferase | UDP-N-acetylglucosamine + MurAc(oyl-L-Ala-D-gamma-Glu-L-Lys-D-Ala-D-Ala)-diphospho- undecaprenol <=> Undecaprenyl-diphospho-N-acetylmuramoyl-(N-acetylglucosamine)-L-alanyl-gamma-D-glutamyl-L-lysyl-D-alanyl-D-alanine + UDP | cytosol | 2.4.1.227 | - | -
Udp-N-Acetylmuramoyl-L-Alanyl-D-Glutamyl-L-Lysine:Alanyl-D-Alanine Ligase (Adp-Forming) | UDP-N-acetylmuramoyl-L-alanyl-D-glutamyl-L-lysine + ATP + Ala-Ala <=> UDP-N-acetylmuramoyl-L-alanyl-D-glutamyl-L-lysyl-D-alanyl-D-alanine + ADP + Phosphate + H+ | cytosol | 6.3.2.10 | halk:CUU95_12670 or ros:CTJ15_23070 or hmo:HM1_1592 or kim:G3T16_04170 | -
UDP-N-acetylmuramoyl-L-alanyl-D-glutamate:L-lysine ligase | ATP + L-Lysine + UDP-N-acetylmuramoyl-L-alanyl-D-glutamate => UDP-N-acetylmuramoyl-L-alanyl-gamma-D-glutamyl-L-lysine + ADP + Phosphate + H+ | cytosol | 6.3.2.7 | - | -
UDP-N-acetylmuramoyl-L-alanyl-D-glutamyl-L-lysine:alanyl-D-alanine | UDP-N-acetylmuramoyl-L-alanyl-gamma-D-glutamyl-L-lysine + ATP + Ala-Ala => UDPMurAc(oyl-L-Ala-D-gamma-Glu-L-Lys-D-Ala-D-Ala) + ADP + Phosphate + H+ | cytosol | 6.3.2.10 | - | -

Genes: tmai:FVE67_06405, dvn:HQ394_13725, ros:CTJ15_19640, halk:CUU95_12670, ros:CTJ15_23070, hmo:HM1_1592, kim:G3T16_04170, rgi:RGI145_13320